Lactobacillus crispatus strain VMC8 (Tjmoutinho/Lactobacillus): Retinol metabolism
Organism: Lactobacillus crispatus
4 reactions and 4 genes.
The model file names no subsystems; reactions are grouped by the subsystem or pathway that their identifiers have in BiGG, VMH, KEGG or MetaCyc, so a group may be only a fragment of its pathway.

1. Palmitoyl-CoA:retinol O-acyltransferase (rxn01701_c), EC 2.3.1.76
   Palmitoyl-CoA + Retinol ⇌ CoA + Retinol palmitate  (cytosol)
   Genes: 47770__SBML_DOT!SBML_DOT__peg_._1951

2. Acyl-CoA:retinol O-acyltransferase (rxn06160_c), EC 2.3.1.76
   Retinol + Acyl-CoA ⇌ CoA + H+ + Retinyl ester  (cytosol)
   Genes: 47770__SBML_DOT!SBML_DOT__peg_._1951

3. Retinol:NAD+ oxidoreductase (rxn01530_c), EC 1.1.1.1, 1.1.1.105
   NAD + Retinol ⇌ NADH + H+ + Retinal  (cytosol)
   Genes: 47770__SBML_DOT!SBML_DOT__peg_._482 or 47770__SBML_DOT!SBML_DOT__peg_._483 or 47770__SBML_DOT!SBML_DOT__peg_._710

4. Palmitoyl-CoA:retinol O-acyltransferase (rxn11892_c), EC 2.3.1.76
   Palmitoyl-CoA + 11-cis-Retinol ⇌ CoA + 11-cis-Retinyl palmitate  (cytosol)
   Genes: 47770__SBML_DOT!SBML_DOT__peg_._1951

Genes: 47770__SBML_DOT!SBML_DOT__peg_._1951, 47770__SBML_DOT!SBML_DOT__peg_._482, 47770__SBML_DOT!SBML_DOT__peg_._483, 47770__SBML_DOT!SBML_DOT__peg_._710